Synthesis and degradation of ketone bodies in Saccharothrix espanaensis DSM 44229
Subsystem of KBase model GCF_000328705.1, a genome-scale metabolic model of Saccharothrix espanaensis DSM 44229. It holds 3 reactions and 4 genes.
The model file names no subsystems; reactions are grouped by the subsystem or pathway that their identifiers have in BiGG, VMH, KEGG or MetaCyc, so a group may be only a fragment of its pathway.

- NAD + (R)-3-Hydroxybutanoate <=> NADH + H+ + Acetoacetate in the cytosol. (R)-3-Hydroxybutanoate:NAD+ oxidoreductase (EC 1.1.1.30), encoded by BN6_RS09435.
- HMG-CoA <=> Acetyl-CoA + Acetoacetate in the cytosol. (S)-3-hydroxy-3-methylglutaryl-CoA acetoacetate-lyase (acetyl-CoA-forming) (EC 4.1.3.4), encoded by BN6_RS37065.
- H2O + Acetyl-CoA + Acetoacetyl-CoA => CoA + H+ + HMG-CoA in the cytosol. acetyl-CoA:acetoacetyl-CoA C-acetyltransferase (thioester-hydrolysing, carboxymethyl-forming) (EC 2.3.3.10, 4.1.3.5), encoded by BN6_RS22335 and BN6_RS22365.